Model Exported from COBRA Toolbox (emilpaulitz/PCM): MetaCyc:L-glutamate degradation IV
Organism: Arabidopsis thaliana
3 reactions and 12 genes.

reaction | equation | compartment | EC | gene rule | PMID
R00713: succinate-semialdehyde:NAD+ oxidoreductase | H2O, water + NAD+ + Succinate semialdehyde -> NADH + H+, proton + Succinate | chloroplast | 1.2.1.16, 1.2.1.24 | Potri.016G102000 or Potri.010G174000 or Potri.008G081900 | -
R01648: 4-aminobutanoate:2-oxoglutarate aminotransferase | alpha-Ketoglutarate, 2-Oxoglutarate + H+, proton + 4-Aminobutanoate <-> Glutamate + Succinate semialdehyde | chloroplast | 2.6.1.19 | Potri.016G018500 or Potri.006G020900 | -
R00261: L-glutamate 1-carboxy-lyase (4-aminobutanoate-forming) | Glutamate + H+, proton -> CO2, carbon dioxide + 4-Aminobutanoate | chloroplast | 4.1.1.15 | Potri.T059300 or Potri.010G100500 or Potri.T059200 or Potri.008G141100 or Potri.004G075300 or Potri.004G075200 or Potri.012G039000 | -

Genes: Potri.016G102000, Potri.010G174000, Potri.008G081900, Potri.016G018500, Potri.006G020900, Potri.T059300, Potri.010G100500, Potri.T059200, Potri.008G141100, Potri.004G075300, Potri.004G075200, Potri.012G039000